Sulfur cycle - Mycolicibacterium thermoresistibile
KEGG pathway mthn01320
Organism: Mycolicibacterium thermoresistibile (Prokaryotes > Bacteria > Actinomycetota > Mycolicibacterium)
Genes are placed on KEGG's reference pathway by orthology. The organism may not use every step.
Class: Pathway map

Assimilatory sulfate reduction, sulfate => H2S (module M00176, complete in this genome)
Step 1: Sulfate => Adenylyl sulfate. ATP + Sulfate <=> Diphosphate + Adenylyl sulfate (R00529, EC 2.7.7.4). Catalysed by bifunctional enzyme CysN/CysC: cysNC (4412656_03283); sulfate adenylyltransferase subunit 2: cysD (4412656_03284).
Step 2: Adenylyl sulfate => 3'-Phosphoadenylyl sulfate. ATP + Adenylyl sulfate <=> ADP + 3'-Phosphoadenylyl sulfate (R00509, EC 2.7.1.25). Catalysed by bifunctional enzyme CysN/CysC: cysNC.
Step 3: 3'-Phosphoadenylyl sulfate => Sulfite. Thioredoxin + 3'-Phosphoadenylyl sulfate <=> Thioredoxin disulfide + Sulfite + Adenosine 3',5'-bisphosphate (R02021, EC 1.8.4.8). Catalysed by phosphoadenosine phosphosulfate reductase: cysH (4412656_02816).
Step 4: Sulfite => Hydrogen sulfide. Hydrogen sulfide + 6 Oxidized ferredoxin + 3 H2O <=> Sulfite + 6 Reduced ferredoxin + 6 H+ (R00859, EC 1.8.7.1). Catalysed by sulfite reductase (ferredoxin): sir (4412656_02815).

Further reactions
* Hydrogen sulfide => L-Cysteine. O-Acetyl-L-serine + Hydrogen sulfide <=> L-Cysteine + Acetate (R00897, EC 2.5.1.47). Catalysed by cysteine synthase: cysK1 (4412656_02825), cysK (4412656_04284).

Modules complete in this genome
* Cysteine biosynthesis, serine => cysteine (M00021)
* Assimilatory sulfate reduction, sulfate => H2S (M00176)
